# Metabolic pathways - Endomicrobium proavitum (part 3 of 4)
KEGG pathway epo01100
Organism: Endomicrobium proavitum (Prokaryotes > Bacteria > Elusimicrobiota > Endomicrobium)
Projected from a reference pathway through KEGG orthologs, so not all of it need apply to this organism.

C1-unit interconversion, prokaryotes (module M00140, partly present):
Step 2: 5,10-Methylenetetrahydrofolate <=> 5,10-Methenyltetrahydrofolate. 5,10-Methylenetetrahydrofolate + NADP+ <=> 5,10-Methenyltetrahydrofolate + NADPH (R01220, EC 1.5.1.5). Catalysed by methylenetetrahydrofolate dehydrogenase (NADP+) / methenyltetrahydrofolate cyclohydrolase: folD (Epro_1147).
Step 3: 5,10-Methenyltetrahydrofolate <=> 10-Formyltetrahydrofolate. 5,10-Methenyltetrahydrofolate + H2O <=> 10-Formyltetrahydrofolate + H+ (R01655, EC 3.5.4.9). Catalysed by methylenetetrahydrofolate dehydrogenase (NADP+) / methenyltetrahydrofolate cyclohydrolase: folD.
Step 4: 10-Formyltetrahydrofolate <=> Tetrahydrofolate. Reaction R00943. No gene is listed for this step.

Isoleucine biosynthesis, pyruvate => 2-oxobutanoate (module M00535, partly present):
Step 1: Pyruvate <=> (R)-2-Methylmalate. Reaction R07399. No gene is listed for this step.
Step 2: (R)-2-Methylmalate <=> 2-Methylmaleate. (R)-2-Methylmalate <=> 2-Methylmaleate + H2O (R03896, EC 4.2.1.35). Catalysed by 3-isopropylmalate/(R)-2-methylmalate dehydratase large subunit: leuC; 3-isopropylmalate/(R)-2-methylmalate dehydratase small subunit: leuD.
Step 3: 2-Methylmaleate <=> D-erythro-3-Methylmalate. 2-Methylmaleate + H2O <=> D-erythro-3-Methylmalate (R03898, EC 4.2.1.35). Catalysed by 3-isopropylmalate/(R)-2-methylmalate dehydratase large subunit: leuC; 3-isopropylmalate/(R)-2-methylmalate dehydratase small subunit: leuD.
Step 4: D-erythro-3-Methylmalate <=> 2-Oxobutanoate. 2-Oxobutanoate + CO2 + NADH + H+ <=> D-erythro-3-Methylmalate + NAD+ (R00994, EC 1.1.1.85). Catalysed by 3-isopropylmalate dehydrogenase: leuB.

dTDP-L-Rha biosynthesis, Glc-1P => dTDP-L-Rha (module M00793, partly present):
Step 1: D-Glucose 1-phosphate <=> dTDP-glucose. dTTP + D-Glucose 1-phosphate <=> Diphosphate + dTDP-glucose (R02328, EC 2.7.7.24). Catalysed by glucose-1-phosphate thymidylyltransferase: rmlA (Epro_0287).
Step 2: dTDP-glucose <=> dTDP-4-oxo-6-deoxy-D-glucose. dTDP-glucose <=> dTDP-4-oxo-6-deoxy-D-glucose + H2O (R06513, EC 4.2.1.46). Catalysed by dTDP-glucose 4,6-dehydratase: rfbB (Epro_0431).
Step 3: dTDP-4-oxo-6-deoxy-D-glucose <=> dTDP-4-dehydro-beta-L-rhamnose (R06514, EC 5.1.3.13). Catalysed by dTDP-4-dehydrorhamnose 3,5-epimerase: rfbC (Epro_0410).
Step 4: dTDP-4-dehydro-beta-L-rhamnose <=> dTDP-L-rhamnose. Reaction R02777. No gene is listed for this step.

Lipoic acid biosynthesis, plants and bacteria, octanoyl-ACP => dihydrolipoyl-E2/H (module M00881, partly present):
Step 1: Octanoyl-[acp] <=> [Lipoyl-carrier protein E2]-N6-octanoyl-L-lysine. Reaction R12427. No gene is listed for this step.
Step 2: [Lipoyl-carrier protein E2]-N6-octanoyl-L-lysine <=> Enzyme N6-(dihydrolipoyl)lysine. [Lipoyl-carrier protein E2]-N6-octanoyl-L-lysine + [Fe-S] cluster scaffold protein carrying a [4Fe-4S]2+ cluster + 2 S-Adenosyl-L-methionine + 2 Reduced [2Fe-2S] ferredoxin + 8 H+ <=> Enzyme N6-(dihydrolipoyl)lysine + [Fe-S] cluster scaffold protein + 2 Hydrogen sulfide + 4 Fe2+ + 2 L-Methionine + 2 5'-Deoxyadenosine + 2 Oxidized [2Fe-2S] ferredoxin (R12423, EC 2.8.1.8). Catalysed by lipoyl synthase: lipA (Epro_0498).
Step 3: From the substrate of step 1: Octanoyl-[acp] <=> [Glycine cleavage system H]-N6-octanoyl-L-lysine. Octanoyl-[acp] + Glycine cleavage system H <=> [Glycine cleavage system H]-N6-octanoyl-L-lysine + Acyl-carrier protein (R12428, EC 2.3.1.181). Catalysed by lipoyl(octanoyl) transferase: lplA (Epro_0484).
Step 4: [Glycine cleavage system H]-N6-octanoyl-L-lysine <=> Dihydrolipoylprotein. [Glycine cleavage system H]-N6-octanoyl-L-lysine + [Fe-S] cluster scaffold protein carrying a [4Fe-4S]2+ cluster + 2 S-Adenosyl-L-methionine + 2 Reduced [2Fe-2S] ferredoxin + 8 H+ <=> Dihydrolipoylprotein + [Fe-S] cluster scaffold protein + 2 Hydrogen sulfide + 4 Fe2+ + 2 L-Methionine + 2 5'-Deoxyadenosine + 2 Oxidized [2Fe-2S] ferredoxin (R12424, EC 2.8.1.8). Catalysed by lipoyl synthase: lipA.

Guanine ribonucleotide degradation, GMP => Urate (module M00959, partly present):
Step 1: GMP <=> Guanosine. GMP + H2O <=> Guanosine + Orthophosphate (R01227, EC 3.1.3.5). Catalysed by 5'/3'-nucleotidase: surE.
Step 2: Guanosine <=> Guanine. Guanosine + Orthophosphate <=> Guanine + alpha-D-Ribose 1-phosphate (R02147, EC 2.4.2.1). Catalysed by purine-nucleoside phosphorylase: punA; purine-nucleoside/S-methyl-5'-thioadenosine phosphorylase / adenosine deaminase: Epro_0921.
Step 3: Guanine <=> Xanthine. Guanine + H2O <=> Xanthine + Ammonia (R01676, EC 3.5.4.3). Catalysed by guanine deaminase: guaD (Epro_0318).
Step 4: Xanthine <=> Urate. Reaction R02103 or R02107. No gene is listed for this step.

Thiamine biosynthesis, archaea, AIR (+ NAD+) => TMP/TPP (module M00896, partly present):
Step 1: Glycine + NAD+ <=> ADP-5-ethyl-4-methylthiazole-2-carboxylate. Reaction R12026. No gene is listed for this step.
Step 2: ADP-5-ethyl-4-methylthiazole-2-carboxylate <=> 2-(2-Carboxy-4-methylthiazol-5-yl)ethyl phosphate. Reaction R10711. No gene is listed for this step.
Step 3: New starting compound: Aminoimidazole ribotide <=> 4-Amino-2-methyl-5-(phosphooxymethyl)pyrimidine. Aminoimidazole ribotide + S-Adenosyl-L-methionine <=> 4-Amino-2-methyl-5-(phosphooxymethyl)pyrimidine + 5'-Deoxyadenosine + L-Methionine + Formate + CO (R03472, EC 4.1.99.17). Catalysed by phosphomethylpyrimidine synthase: thiC (Epro_1164).
Step 4: 4-Amino-2-methyl-5-(phosphooxymethyl)pyrimidine <=> 4-Amino-5-hydroxymethyl-2-methylpyrimidine diphosphate. Reaction R04509. No gene is listed for this step.
Step 5: 4-Amino-5-hydroxymethyl-2-methylpyrimidine diphosphate + 2-(2-Carboxy-4-methylthiazol-5-yl)ethyl phosphate <=> Thiamin monophosphate. 4-Amino-5-hydroxymethyl-2-methylpyrimidine diphosphate + 2-(2-Carboxy-4-methylthiazol-5-yl)ethyl phosphate <=> Thiamin monophosphate + Diphosphate + CO2 (R10712, EC 2.5.1.3). Catalysed by thiamine-phosphate pyrophosphorylase: thiE (Epro_0508).
Step 6: Thiamin monophosphate <=> Thiamin diphosphate. ATP + Thiamin monophosphate <=> ADP + Thiamin diphosphate (R00617, EC 2.7.4.16). Catalysed by thiamine-monophosphate kinase: thiL (Epro_0056).

Methionine degradation (module M00035, partly present):
Step 1: L-Methionine <=> S-Adenosyl-L-methionine. Orthophosphate + Diphosphate + S-Adenosyl-L-methionine <=> ATP + L-Methionine + H2O (R00177, EC 2.5.1.6). Catalysed by S-adenosylmethionine synthetase: metK (Epro_0381).
Step 2: S-Adenosyl-L-methionine <=> S-Adenosyl-L-homocysteine. S-Adenosyl-L-methionine + DNA cytosine <=> S-Adenosyl-L-homocysteine + 5-Methylcytosine in DNA (R04858, EC 2.1.1.37). Catalysed by DNA (cytosine-5)-methyltransferase 1: ddeI (Epro_1098).
Step 3: S-Adenosyl-L-homocysteine <=> L-Homocysteine. Reaction R00192. No gene is listed for this step.
Step 4: L-Serine + L-Homocysteine <=> L-Cystathionine. Reaction R01290. No gene is listed for this step.

Polyamine biosynthesis, arginine => agmatine => putrescine => spermidine (module M00133, partly present):
Step 1: L-Arginine <=> Agmatine. L-Arginine <=> Agmatine + CO2 (R00566, EC 4.1.1.19). Catalysed by arginine decarboxylase: speA (Epro_0411).
Step 2: Agmatine <=> Putrescine. Reaction R01157. No gene is listed for this step.
Step 3: New starting compound: S-Adenosyl-L-methionine <=> S-Adenosylmethioninamine. Reaction R00178. No gene is listed for this step.
Step 4: S-Adenosylmethioninamine + Putrescine <=> Spermidine. S-Adenosylmethioninamine + Putrescine <=> 5'-Methylthioadenosine + Spermidine (R01920, EC 2.5.1.16). Catalysed by spermidine synthase: speE (Epro_1153).

Thiamine salvage pathway, HMP/HET => TMP (module M00899, partly present):
Step 1: 5-(2-Hydroxyethyl)-4-methylthiazole <=> 4-Methyl-5-(2-phosphooxyethyl)thiazole. ATP + 5-(2-Hydroxyethyl)-4-methylthiazole <=> ADP + 4-Methyl-5-(2-phosphooxyethyl)thiazole (R04448, EC 2.7.1.50). Catalysed by hydroxyethylthiazole kinase: thiM (Epro_0509).
Step 2: New starting compound: 4-Amino-5-hydroxymethyl-2-methylpyrimidine <=> 4-Amino-2-methyl-5-(phosphooxymethyl)pyrimidine. Reaction R03471. No gene is listed for this step.
Step 3: 4-Amino-2-methyl-5-(phosphooxymethyl)pyrimidine <=> 4-Amino-5-hydroxymethyl-2-methylpyrimidine diphosphate. Reaction R04509. No gene is listed for this step.
Step 4: 4-Amino-5-hydroxymethyl-2-methylpyrimidine diphosphate + 4-Methyl-5-(2-phosphooxyethyl)thiazole <=> Thiamin monophosphate. 4-Amino-5-hydroxymethyl-2-methylpyrimidine diphosphate + 4-Methyl-5-(2-phosphooxyethyl)thiazole <=> Diphosphate + Thiamin monophosphate (R03223, EC 2.5.1.3). Catalysed by thiamine-phosphate pyrophosphorylase: thiE.

GDP-DDmanHep biosynthesis, sedoheptulose-7P => GDP-DDmanHep (module M01028, partly present):
Step 1: Sedoheptulose 7-phosphate <=> D-glycero-alpha-D-manno-Heptose 7-phosphate (R09769, EC 5.3.1.28). Catalysed by D-sedoheptulose 7-phosphate isomerase: gmhA.
Step 2: D-glycero-alpha-D-manno-Heptose 7-phosphate <=> D-glycero-alpha-D-manno-Heptose 1,7-bisphosphate. Reaction R09770. No gene is listed for this step.
Step 3: D-glycero-alpha-D-manno-Heptose 1,7-bisphosphate <=> D-glycero-alpha-D-manno-Heptose 1-phosphate. D-glycero-alpha-D-manno-Heptose 1,7-bisphosphate + H2O <=> D-glycero-alpha-D-manno-Heptose 1-phosphate + Orthophosphate (R09771, EC 3.1.3.83). Catalysed by D-glycero-D-manno-heptose 1,7-bisphosphate phosphatase: gmhB.
Step 4: D-glycero-alpha-D-manno-Heptose 1-phosphate <=> GDP-D-glycero-alpha-D-manno-heptose. Reaction R09772. No gene is listed for this step.

GDP-Man biosynthesis, Man => GDP-Man (module M01015, partly present):
Step 1: D-Mannose <=> D-Mannose 6-phosphate. Reaction R01326. No gene is listed for this step.
Step 2: D-Mannose 6-phosphate <=> D-Mannose 1-phosphate (R01818, EC 5.4.2.8). Catalysed by mannose-1-phosphate guanylyltransferase / phosphomannomutase: Epro_0891.
Step 3: D-Mannose 1-phosphate <=> GDP-mannose. GTP + D-Mannose 1-phosphate <=> Diphosphate + GDP-mannose (R00885, EC 2.7.7.13). Catalysed by mannose-1-phosphate guanylyltransferase / phosphomannomutase: Epro_0891.

Further reactions:
  Acetoacetyl-[acp] <=> (3R)-3-Hydroxybutanoyl-[acyl-carrier protein]. (3R)-3-Hydroxybutanoyl-[acyl-carrier protein] + NADP+ <=> Acetoacetyl-[acp] + NADPH + H+ (R04533, EC 1.1.1.100). Catalysed by 3-oxoacyl-[acyl-carrier protein] reductase: fabG (Epro_0353), fabG (Epro_0951).
  (3R)-3-Hydroxybutanoyl-[acyl-carrier protein] <=> But-2-enoyl-[acyl-carrier protein]. (3R)-3-Hydroxybutanoyl-[acyl-carrier protein] <=> But-2-enoyl-[acyl-carrier protein] + H2O (R04428, EC 4.2.1.59). Catalysed by UDP-3-O-[3-hydroxymyristoyl] N-acetylglucosamine deacetylase / 3-hydroxyacyl-[acyl-carrier-protein] dehydratase: lpxC.
  Butyryl-[acp] + Malonyl-[acyl-carrier protein] <=> 3-Oxohexanoyl-[acp]. Butyryl-[acp] + Malonyl-[acyl-carrier protein] <=> 3-Oxohexanoyl-[acp] + CO2 + Acyl-carrier protein (R04952, EC 2.3.1.179). Catalysed by 3-oxoacyl-[acyl-carrier-protein] synthase II: fabF, Epro_0935, Epro_0949.
  3-Oxohexanoyl-[acp] <=> (3R)-3-Hydroxyhexanoyl-[acyl-carrier protein]. (3R)-3-Hydroxyhexanoyl-[acyl-carrier protein] + NADP+ <=> 3-Oxohexanoyl-[acp] + NADPH + H+ (R04953, EC 1.1.1.100). Catalysed by 3-oxoacyl-[acyl-carrier protein] reductase: fabG.
  (3R)-3-Hydroxyhexanoyl-[acyl-carrier protein] <=> trans-Hex-2-enoyl-[acp]. (3R)-3-Hydroxyhexanoyl-[acyl-carrier protein] <=> trans-Hex-2-enoyl-[acp] + H2O (R04954, EC 4.2.1.59). Catalysed by UDP-3-O-[3-hydroxymyristoyl] N-acetylglucosamine deacetylase / 3-hydroxyacyl-[acyl-carrier-protein] dehydratase: lpxC.
  Hexanoyl-[acp] + Malonyl-[acyl-carrier protein] <=> 3-Oxooctanoyl-[acp]. Hexanoyl-[acp] + Malonyl-[acyl-carrier protein] <=> 3-Oxooctanoyl-[acp] + CO2 + Acyl-carrier protein (R04957, EC 2.3.1.179). Catalysed by 3-oxoacyl-[acyl-carrier-protein] synthase II: fabF, Epro_0935, Epro_0949.
  3-Oxooctanoyl-[acp] <=> (3R)-3-Hydroxyoctanoyl-[acyl-carrier protein]. (3R)-3-Hydroxyoctanoyl-[acyl-carrier protein] + NADP+ <=> 3-Oxooctanoyl-[acp] + NADPH + H+ (R04536, EC 1.1.1.100). Catalysed by 3-oxoacyl-[acyl-carrier protein] reductase: fabG.
  (3R)-3-Hydroxyoctanoyl-[acyl-carrier protein] <=> trans-Oct-2-enoyl-[acp]. (3R)-3-Hydroxyoctanoyl-[acyl-carrier protein] <=> trans-Oct-2-enoyl-[acp] + H2O (R04537, EC 4.2.1.59). Catalysed by UDP-3-O-[3-hydroxymyristoyl] N-acetylglucosamine deacetylase / 3-hydroxyacyl-[acyl-carrier-protein] dehydratase: lpxC.
  Octanoyl-[acp] + Malonyl-[acyl-carrier protein] <=> 3-Oxodecanoyl-[acp]. Octanoyl-[acp] + Malonyl-[acyl-carrier protein] <=> 3-Oxodecanoyl-[acp] + CO2 + Acyl-carrier protein (R04960, EC 2.3.1.179). Catalysed by 3-oxoacyl-[acyl-carrier-protein] synthase II: fabF, Epro_0935, Epro_0949.
  3-Oxodecanoyl-[acp] <=> (3R)-3-Hydroxydecanoyl-[acyl-carrier protein]. (3R)-3-Hydroxydecanoyl-[acyl-carrier protein] + NADP+ <=> 3-Oxodecanoyl-[acp] + NADPH (R04534, EC 1.1.1.100). Catalysed by 3-oxoacyl-[acyl-carrier protein] reductase: fabG.
  (3R)-3-Hydroxydecanoyl-[acyl-carrier protein] <=> trans-Dec-2-enoyl-[acp]. (3R)-3-Hydroxydecanoyl-[acyl-carrier protein] <=> trans-Dec-2-enoyl-[acp] + H2O (R04535, EC 4.2.1.59). Catalysed by UDP-3-O-[3-hydroxymyristoyl] N-acetylglucosamine deacetylase / 3-hydroxyacyl-[acyl-carrier-protein] dehydratase: lpxC.
  Decanoyl-[acp] + Malonyl-[acyl-carrier protein] <=> 3-Oxododecanoyl-[acp]. Decanoyl-[acp] + Malonyl-[acyl-carrier protein] <=> 3-Oxododecanoyl-[acp] + CO2 + Acyl-carrier protein (R04963, EC 2.3.1.179). Catalysed by 3-oxoacyl-[acyl-carrier-protein] synthase II: fabF, Epro_0935, Epro_0949.
  3-Oxododecanoyl-[acp] <=> (3R)-3-Hydroxydodecanoyl-[acyl-carrier protein]. (3R)-3-Hydroxydodecanoyl-[acyl-carrier protein] + NADP+ <=> 3-Oxododecanoyl-[acp] + NADPH + H+ (R04964, EC 1.1.1.100). Catalysed by 3-oxoacyl-[acyl-carrier protein] reductase: fabG.
  (3R)-3-Hydroxydodecanoyl-[acyl-carrier protein] <=> trans-Dodec-2-enoyl-[acp]. (3R)-3-Hydroxydodecanoyl-[acyl-carrier protein] <=> trans-Dodec-2-enoyl-[acp] + H2O (R04965, EC 4.2.1.59). Catalysed by UDP-3-O-[3-hydroxymyristoyl] N-acetylglucosamine deacetylase / 3-hydroxyacyl-[acyl-carrier-protein] dehydratase: lpxC.
  Dodecanoyl-[acyl-carrier protein] + Malonyl-[acyl-carrier protein] <=> 3-Oxotetradecanoyl-[acp]. Dodecanoyl-[acyl-carrier protein] + Malonyl-[acyl-carrier protein] <=> 3-Oxotetradecanoyl-[acp] + CO2 + Acyl-carrier protein (R04726, EC 2.3.1.179). Catalysed by 3-oxoacyl-[acyl-carrier-protein] synthase II: fabF, Epro_0935, Epro_0949.
  3-Oxotetradecanoyl-[acp] <=> (3R)-3-Hydroxytetradecanoyl-[acyl-carrier protein]. (3R)-3-Hydroxytetradecanoyl-[acyl-carrier protein] + NADP+ <=> 3-Oxotetradecanoyl-[acp] + NADPH + H+ (R04566, EC 1.1.1.100). Catalysed by 3-oxoacyl-[acyl-carrier protein] reductase: fabG.
  (3R)-3-Hydroxytetradecanoyl-[acyl-carrier protein] <=> trans-Tetradec-2-enoyl-[acp]. (3R)-3-Hydroxytetradecanoyl-[acyl-carrier protein] <=> trans-Tetradec-2-enoyl-[acp] + H2O (R04568, EC 4.2.1.59). Catalysed by UDP-3-O-[3-hydroxymyristoyl] N-acetylglucosamine deacetylase / 3-hydroxyacyl-[acyl-carrier-protein] dehydratase: lpxC.
  Tetradecanoyl-[acp] + Malonyl-[acyl-carrier protein] <=> 3-Oxohexadecanoyl-[acp]. Tetradecanoyl-[acp] + Malonyl-[acyl-carrier protein] <=> 3-Oxohexadecanoyl-[acp] + CO2 + Acyl-carrier protein (R04968, EC 2.3.1.179). Catalysed by 3-oxoacyl-[acyl-carrier-protein] synthase II: fabF, Epro_0935, Epro_0949.
  3-Oxohexadecanoyl-[acp] <=> (3R)-3-Hydroxypalmitoyl-[acyl-carrier protein]. (3R)-3-Hydroxypalmitoyl-[acyl-carrier protein] + NADP+ <=> 3-Oxohexadecanoyl-[acp] + NADPH + H+ (R04543, EC 1.1.1.100). Catalysed by 3-oxoacyl-[acyl-carrier protein] reductase: fabG.
  (3R)-3-Hydroxypalmitoyl-[acyl-carrier protein] <=> trans-Hexadec-2-enoyl-[acp]. (3R)-3-Hydroxypalmitoyl-[acyl-carrier protein] <=> trans-Hexadec-2-enoyl-[acp] + H2O (R04544, EC 4.2.1.59). Catalysed by UDP-3-O-[3-hydroxymyristoyl] N-acetylglucosamine deacetylase / 3-hydroxyacyl-[acyl-carrier-protein] dehydratase: lpxC.
  Pyruvate <=> Phosphoenolpyruvate. ATP + Pyruvate + Orthophosphate <=> AMP + Phosphoenolpyruvate + Diphosphate (R00206, EC 2.7.9.1). Catalysed by pyruvate, orthophosphate dikinase: ppdK (Epro_1280).
  2-Oxoglutarate <=> L-Glutamate. L-Glutamate + NADP+ + H2O <=> 2-Oxoglutarate + Ammonia + NADPH + H+ (R00248, EC 1.4.1.13). Catalysed by glutamate synthase (NADPH) small chain: gltD (Epro_0245).
  6-(Hydroxymethyl)-7,8-dihydropterin <=> 6-Hydroxymethyl-7,8-dihydropterin diphosphate. ATP + 6-(Hydroxymethyl)-7,8-dihydropterin <=> AMP + 6-Hydroxymethyl-7,8-dihydropterin diphosphate (R03503, EC 2.7.6.3). Catalysed by 2-amino-4-hydroxy-6-hydroxymethyldihydropteridine diphosphokinase: folK (Epro_0752).
  6-(Hydroxymethyl)-7,8-dihydropterin <=> Dihydropteroate. 6-(Hydroxymethyl)-7,8-dihydropterin + 4-Aminobenzoate <=> Dihydropteroate + H2O (R03066, EC 2.5.1.15). Catalysed by dihydropteroate synthase: folP (Epro_0866).
  6-Hydroxymethyl-7,8-dihydropterin diphosphate <=> Dihydropteroate. 6-Hydroxymethyl-7,8-dihydropterin diphosphate + 4-Aminobenzoate <=> Diphosphate + Dihydropteroate (R03067, EC 2.5.1.15). Catalysed by dihydropteroate synthase: folP.
  Dihydropteroate <=> Dihydrofolate. ATP + Dihydropteroate + L-Glutamate <=> ADP + Orthophosphate + Dihydrofolate (R02237, EC 6.3.2.12, 6.3.2.17). Catalysed by dihydrofolate synthase / folylpolyglutamate synthase: folC (Epro_0428).
  5'-Methylthioadenosine <=> 5-Methylthio-D-ribose. 5'-Methylthioadenosine + H2O <=> Adenine + 5-Methylthio-D-ribose (R01401, EC 3.2.2.9). Catalysed by adenosylhomocysteine nucleosidase: luxS (Epro_0382).
  5'-Methylthioadenosine <=> S-Methyl-5-thio-D-ribose 1-phosphate. 5'-Methylthioadenosine + Orthophosphate <=> Adenine + S-Methyl-5-thio-D-ribose 1-phosphate (R01402, EC 2.4.2.28). Catalysed by purine-nucleoside/S-methyl-5'-thioadenosine phosphorylase / adenosine deaminase: Epro_0921.
  alpha-D-Glucose 6-phosphate <=> beta-D-Glucose 6-phosphate (R02739, EC 5.3.1.9). Catalysed by glucose-6-phosphate isomerase: pgi.
  L-Glutamate <=> L-Glutamyl-tRNA(Glu). tRNA(Glu) + L-Glutamate + ATP <=> L-Glutamyl-tRNA(Glu) + Diphosphate + AMP (R05578, EC 6.1.1.24). Catalysed by nondiscriminating glutamyl-tRNA synthetase: gltX (Epro_1237).
  2-Phosphoglycolate <=> Glycolate. 2-Phosphoglycolate + H2O <=> Glycolate + Orthophosphate (R01334, EC 3.1.3.18). Catalysed by phosphoglycolate phosphatase: gph (Epro_0139).
  Malonyl-[acp] methyl ester <=> 3-Ketoglutaryl-[acp] methyl ester. Malonyl-[acp] methyl ester + Malonyl-[acyl-carrier protein] <=> 3-Ketoglutaryl-[acp] methyl ester + CO2 + Acyl-carrier protein (R10115, EC 2.3.1.179). Catalysed by 3-oxoacyl-[acyl-carrier-protein] synthase II: fabF, Epro_0935, Epro_0949.
  3-Ketoglutaryl-[acp] methyl ester <=> 3-Hydroxyglutaryl-[acp] methyl ester. 3-Ketoglutaryl-[acp] methyl ester + NADPH + H+ <=> 3-Hydroxyglutaryl-[acp] methyl ester + NADP+ (R10116, EC 1.1.1.100). Catalysed by 3-oxoacyl-[acyl-carrier protein] reductase: fabG.
  Glutaryl-[acp] methyl ester <=> 3-Ketopimeloyl-[acp] methyl ester. Glutaryl-[acp] methyl ester + Malonyl-[acyl-carrier protein] <=> 3-Ketopimeloyl-[acp] methyl ester + CO2 + Acyl-carrier protein (R10119, EC 2.3.1.179). Catalysed by 3-oxoacyl-[acyl-carrier-protein] synthase II: fabF, Epro_0935, Epro_0949.
  3-Ketopimeloyl-[acp] methyl ester <=> 3-Hydroxypimeloyl-[acp] methyl ester. 3-Ketopimeloyl-[acp] methyl ester + NADPH + H+ <=> 3-Hydroxypimeloyl-[acp] methyl ester + NADP+ (R10120, EC 1.1.1.100). Catalysed by 3-oxoacyl-[acyl-carrier protein] reductase: fabG.
  Uridine <=> alpha-D-Ribose 1-phosphate. Uridine + Orthophosphate <=> Uracil + alpha-D-Ribose 1-phosphate (R01876, EC 2.4.2.2). Catalysed by pyrimidine-nucleoside phosphorylase: deoA (Epro_0258).
  L-Tyrosine <=> Iminoglycine. L-Tyrosine + S-Adenosyl-L-methionine + Reduced acceptor <=> Iminoglycine + 4-Cresol + 5'-Deoxyadenosine + L-Methionine + Acceptor (R10246, EC 4.1.99.19). Catalysed by 2-iminoacetate synthase: thiH (Epro_0732).
  N-Succinyl-2-L-amino-6-oxoheptanedioate <=> N-Succinyl-LL-2,6-diaminoheptanedioate. N-Succinyl-LL-2,6-diaminoheptanedioate + 2-Oxoglutarate <=> N-Succinyl-2-L-amino-6-oxoheptanedioate + L-Glutamate (R04475, EC 2.6.1.17). Catalysed by acetylornithine/N-succinyldiaminopimelate aminotransferase: argD.
  Cob(II)yrinate a,c diamide <=> Adenosyl cobyrinate a,c diamide. 2 ATP + 2 Cob(II)yrinate a,c diamide + [Reduced NADPH---hemoprotein reductase] <=> 2 Triphosphate + 2 Adenosyl cobyrinate a,c diamide + [Oxidized NADPH---hemoprotein reductase] (R12184, EC 2.5.1.17). Catalysed by cob(I)alamin adenosyltransferase: cobO (Epro_0394).
  Phenylacetic acid <=> Phenylacetyl-CoA. ATP + Phenylacetic acid + CoA <=> AMP + Diphosphate + Phenylacetyl-CoA (R02539, EC 6.2.1.30). Catalysed by phenylacetate-CoA ligase: paaK (Epro_1117).
  (Z)-But-2-ene-1,2,3-tricarboxylate <=> (2S,3R)-3-Hydroxybutane-1,2,3-tricarboxylate. (2S,3R)-3-Hydroxybutane-1,2,3-tricarboxylate <=> (Z)-But-2-ene-1,2,3-tricarboxylate + H2O (R04425, EC 4.2.1.99). Catalysed by aconitate hydratase A / 2-methylisocitrate dehydratase: Epro_1005.
  L-Leucine <=> 4-Methyl-2-oxopentanoate. L-Leucine + 2-Oxoglutarate <=> 4-Methyl-2-oxopentanoate + L-Glutamate (R01090, EC 2.6.1.42). Catalysed by branched-chain amino acid aminotransferase: ilvE.
  Oxaloacetate <=> L-Aspartate. L-Aspartate + 2-Oxoglutarate <=> Oxaloacetate + L-Glutamate (R00355, EC 2.6.1.1). Catalysed by aspartate aminotransferase: aatA.
  Anthraniloyl-CoA <=> 2-Methylquinolin-4-ol. Anthraniloyl-CoA + 2 Malonyl-CoA <=> 2-Methylquinolin-4-ol + 3 CO2 + 3 CoA (R12049, EC 2.3.1.-). Catalysed by acyl carrier protein: acpP (Epro_0354), acpP (Epro_0936), acpP (Epro_0948).
  Indoleglycerol phosphate <=> Indole. Indoleglycerol phosphate <=> Indole + D-Glyceraldehyde 3-phosphate (R02340, EC 4.2.1.20). Catalysed by tryptophan synthase alpha chain: trpA; tryptophan synthase beta chain: trpB; tryptophan synthase beta chain: trpB.
  Nitrogen <=> Ammonia. 16 ATP + Nitrogen + 8 Reduced ferredoxin + 8 H+ + 16 H2O <=> 16 Orthophosphate + 16 ADP + 8 Oxidized ferredoxin + 2 Ammonia + Hydrogen (R05185, EC 1.18.6.1). Catalysed by nitrogenase molybdenum-iron protein alpha chain: nifD (Epro_0685); nitrogenase iron protein NifH: nifH (Epro_0693); nitrogenase molybdenum-iron protein beta chain: nifK (Epro_0686).
  Acetate <=> Acetyl-CoA. ATP + Acetate + CoA <=> AMP + Diphosphate + Acetyl-CoA (R00235, EC 6.2.1.1). Catalysed by acetyl-CoA synthetase: acs (Epro_1267).
  CO2 <=> CO. CO + H2O + 2 Oxidized ferredoxin <=> CO2 + 2 Reduced ferredoxin + 2 H+ (R07157, EC 1.2.7.4). Catalysed by anaerobic carbon-monoxide dehydrogenase iron sulfur subunit: Epro_0363.
  5,10-Methylenetetrahydrofolate <=> 5-Methyltetrahydrofolate. 5-Methyltetrahydrofolate + NAD+ <=> 5,10-Methylenetetrahydrofolate + NADH + H+ (R07168, EC 1.5.1.54). Catalysed by methylenetetrahydrofolate reductase (NADH): metF (Epro_1216).
  O-Phospho-4-hydroxy-L-threonine <=> 2-Amino-3-oxo-4-phosphonooxybutyrate. O-Phospho-4-hydroxy-L-threonine + NAD+ <=> 2-Amino-3-oxo-4-phosphonooxybutyrate + NADH + H+ (R05681, EC 1.1.1.262). Catalysed by 4-hydroxythreonine-4-phosphate dehydrogenase: pdxA (Epro_1207).
  2-Amino-3-oxo-4-phosphonooxybutyrate <=> 3-Amino-2-oxopropyl phosphate. 2-Amino-3-oxo-4-phosphonooxybutyrate <=> 3-Amino-2-oxopropyl phosphate + CO2 (R07406, EC 1.1.1.262). Catalysed by 4-hydroxythreonine-4-phosphate dehydrogenase: pdxA.
  3-Amino-2-oxopropyl phosphate <=> Pyridoxine phosphate. 3-Amino-2-oxopropyl phosphate + 1-Deoxy-D-xylulose 5-phosphate <=> Pyridoxine phosphate + Orthophosphate + 2 H2O (R05838, EC 2.6.99.2). Catalysed by pyridoxine 5-phosphate synthase: pdxJ (Epro_0863).
  Dethiobiotin <=> Biotin. Dethiobiotin + Sulfur donor + 2 S-Adenosyl-L-methionine + 2 e- + 2 H+ <=> Biotin + 2 L-Methionine + 2 5'-Deoxyadenosine (R01078, EC 2.8.1.6). Catalysed by biotin synthase: Epro_0228, bioB (Epro_1056).
  ADP-glucose <=> Amylose. ADP-glucose + Amylose <=> ADP + Amylose (R02421, EC 2.4.1.21). Catalysed by starch synthase: glgA (Epro_0131).
  Amylose <=> Starch (R02110, EC 2.4.1.18). Catalysed by 1,4-alpha-glucan branching enzyme: glgB (Epro_0737); 1,4-alpha-glucan branching enzyme: Epro_0959.
  S-Adenosyl-L-homocysteine <=> S-Ribosyl-L-homocysteine. S-Adenosyl-L-homocysteine + H2O <=> S-Ribosyl-L-homocysteine + Adenine (R00194, EC 3.2.2.9). Catalysed by adenosylhomocysteine nucleosidase: luxS.
  7,8-Dihydroneopterin 3'-triphosphate <=> 6-Pyruvoyltetrahydropterin. 7,8-Dihydroneopterin 3'-triphosphate <=> 6-Pyruvoyltetrahydropterin + Triphosphate (R04286, EC 4.2.3.12). Catalysed by 6-pyruvoyltetrahydropterin/6-carboxytetrahydropterin synthase: ptpS.
  Ammonia <=> L-Glutamine. ATP + L-Glutamate + Ammonia <=> ADP + Orthophosphate + L-Glutamine (R00253, EC 6.3.1.2). Catalysed by glutamine synthetase: glnA (Epro_0366), glnA (Epro_0701).
  Palmitoyl-CoA <=> 3-Dehydrosphinganine. Palmitoyl-CoA + L-Serine <=> 3-Dehydrosphinganine + CoA + CO2 (R01281, EC 2.3.1.50). Catalysed by serine palmitoyltransferase: bioF (Epro_0311).
  UDP-2-acetamido-3-amino-2,3-dideoxy-alpha-D-glucuronate <=> UDP-2,3-diacetamido-2,3-dideoxy-alpha-D-glucuronate. Acetyl-CoA + UDP-2-acetamido-3-amino-2,3-dideoxy-alpha-D-glucuronate <=> CoA + UDP-2,3-diacetamido-2,3-dideoxy-alpha-D-glucuronate (R10100, EC 2.3.1.201). Catalysed by UDP-2-acetamido-3-amino-2,3-dideoxy-glucuronate N-acetyltransferase: Epro_1246.
  Decaprenol phosphate + UDP-N-acetyl-D-glucosamine <=> GlcNAc-pyrophosphoryldecaprenol. UDP-N-acetyl-D-glucosamine + Decaprenol phosphate <=> UMP + GlcNAc-pyrophosphoryldecaprenol (R12075, EC 2.7.8.35). Catalysed by UDP-GlcNAc:undecaprenyl-phosphate/decaprenyl-phosphate GlcNAc-1-phosphate transferase: wecA (Epro_0469).
  1D-myo-Inositol 3-phosphate <=> myo-Inositol. 1D-myo-Inositol 3-phosphate + H2O <=> myo-Inositol + Orthophosphate (R01187, EC 3.1.3.25). Catalysed by myo-inositol-1(or 4)-monophosphatase: suhB (Epro_0183).
  UDP-alpha-D-galactose <=> UDP-glucose. UDP-glucose <=> UDP-alpha-D-galactose (R00291, EC 5.1.3.2). Catalysed by UDP-glucose 4-epimerase: galE (Epro_0379).
  1-Acyl-sn-glycerol 3-phosphate <=> Phosphatidate. Phosphatidate + CoA <=> 1-Acyl-sn-glycerol 3-phosphate + Acyl-CoA (R02241, EC 2.3.1.51). Catalysed by 1-acyl-sn-glycerol-3-phosphate acyltransferase: Epro_0947, plsC (Epro_1275).
  (S)-1-Pyrroline-5-carboxylate <=> L-Proline. L-Proline + NAD+ <=> (S)-1-Pyrroline-5-carboxylate + NADH + H+ (R01248, EC 1.5.1.2). Catalysed by pyrroline-5-carboxylate reductase: proC.
  3-Phospho-D-glycerate <=> 3-Phosphonooxypyruvate. 3-Phospho-D-glycerate + NAD+ <=> 3-Phosphonooxypyruvate + NADH + H+ (R01513, EC 1.1.1.95). Catalysed by D-3-phosphoglycerate dehydrogenase / 2-oxoglutarate reductase: serA (Epro_0345).
  Prephenate <=> Phenylpyruvate. Prephenate <=> Phenylpyruvate + H2O + CO2 (R01373, EC 4.2.1.51). Catalysed by chorismate mutase / prephenate dehydratase: pheA.
  Phenylpyruvate <=> L-Phenylalanine. L-Phenylalanine + 2-Oxoglutarate <=> Phenylpyruvate + L-Glutamate (R00694, EC 2.6.1.1, 2.6.1.9). Catalysed by aspartate aminotransferase: aatA; histidinol-phosphate aminotransferase: hisC.
  L-Arogenate <=> L-Phenylalanine. L-Arogenate <=> L-Phenylalanine + H2O + CO2 (R00691, EC 4.2.1.51). Catalysed by chorismate mutase / prephenate dehydratase: pheA.
  Starch <=> D-Glucose 1-phosphate. Starch + Orthophosphate <=> Amylose + D-Glucose 1-phosphate (R02111, EC 2.4.1.1). Catalysed by glycogen phosphorylase: glgP (Epro_0138); 4-alpha-glucanotransferase: Epro_0091.
  Ubiquinone + NADH + H+ => Ubiquinol + NAD+. Ubiquinone + NADH + H+ + 4 H+ <=> Ubiquinol + NAD+ + 4 H+ (R11945, EC 7.1.1.2). Catalysed by NADH-quinone oxidoreductase subunit E: hydC (Epro_0730); NADH-quinone oxidoreductase subunit F: hydB (Epro_0729); NADH-quinone oxidoreductase subunit H: echB (Epro_0040); NADH-quinone oxidoreductase subunit J: nuoJ (Epro_0034); NADH-quinone oxidoreductase subunit L: nuoK (Epro_0032).
  D-Ribose 5-phosphate <=> 5-Phospho-alpha-D-ribose 1-diphosphate. ATP + D-Ribose 5-phosphate <=> AMP + 5-Phospho-alpha-D-ribose 1-diphosphate (R01049, EC 2.7.6.1). Catalysed by ribose-phosphate pyrophosphokinase: prsA (Epro_1212).
  2-Oxoadipate <=> Glutaryl-CoA. 2-Oxoadipate + CoA + NAD+ <=> Glutaryl-CoA + CO2 + NADH + H+ (R01933, EC 1.2.1.-). Catalysed by dihydrolipoyl dehydrogenase: Epro_0281.
  Malonyl-[acyl-carrier protein] + Hexadecanoyl-[acp] <=> 3-Oxostearoyl-[acp]. Hexadecanoyl-[acp] + Malonyl-[acyl-carrier protein] <=> 3-Oxostearoyl-[acp] + Acyl-carrier protein + CO2 (R07762, EC 2.3.1.179). Catalysed by 3-oxoacyl-[acyl-carrier-protein] synthase II: fabF, Epro_0935, Epro_0949.
  3-Oxostearoyl-[acp] <=> (3R)-3-Hydroxyoctadecanoyl-[acyl-carrier protein]. 3-Oxostearoyl-[acp] + NADPH + H+ <=> (3R)-3-Hydroxyoctadecanoyl-[acyl-carrier protein] + NADP+ (R07763, EC 1.1.1.100). Catalysed by 3-oxoacyl-[acyl-carrier protein] reductase: fabG.
  CoA <=> Acyl-carrier protein. CoA + Apo-[acyl-carrier protein] <=> Adenosine 3',5'-bisphosphate + Acyl-carrier protein (R01625, EC 2.7.8.7). Catalysed by holo-[acyl-carrier protein] synthase: acpS (Epro_0861).
  Propanoyl-CoA <=> Propanoyl phosphate. Propanoyl-CoA + Orthophosphate <=> Propanoyl phosphate + CoA (R00921, EC 2.3.1.8). Catalysed by phosphate acetyltransferase: pta.
  L-Glutamate <=> L-Glutamine. L-Glutamine + H2O <=> L-Glutamate + Ammonia (R00256, EC 3.5.1.2, 6.3.5.5). Catalysed by carbamoyl-phosphate synthase large subunit: carB; carbamoyl-phosphate synthase small subunit: carA; phosphoribosylformylglycinamidine synthase subunit PurQ / glutaminase: purQ.
  L-Glutamate <=> D-Glutamate (R00260, EC 5.1.1.3). Catalysed by glutamate racemase: murI (Epro_0006).
  2-Oxoglutarate <=> L-Glutamate. 2 L-Glutamate + NADP+ <=> L-Glutamine + 2-Oxoglutarate + NADPH + H+ (R00114, EC 1.4.1.13). Catalysed by glutamate synthase (NADPH) small chain: gltD.
  (4R)-4-Hydroxy-2-oxoglutarate <=> L-erythro-4-Hydroxyglutamate. L-erythro-4-Hydroxyglutamate + 2-Oxoglutarate <=> (4R)-4-Hydroxy-2-oxoglutarate + L-Glutamate (R05052, EC 2.6.1.1). Catalysed by aspartate aminotransferase: aatA.
  Acetate <=> Acetyl adenylate. ATP + Acetate <=> Diphosphate + Acetyl adenylate (R00316, EC 6.2.1.1). Catalysed by acetyl-CoA synthetase: acs.
  Acetyl adenylate <=> Acetyl-CoA. Acetyl adenylate + CoA <=> AMP + Acetyl-CoA (R00236, EC 6.2.1.1). Catalysed by acetyl-CoA synthetase: acs.
  Pyruvate <=> (R)-Lactate. (R)-Lactate + 2 Ferricytochrome c <=> Pyruvate + 2 Ferrocytochrome c + 2 H+ (R00197, EC 1.1.2.4). Catalysed by D-lactate dehydrogenase (cytochrome): glcD (Epro_0207).
  Pyruvate <=> (S)-Lactate. (S)-Lactate + NAD+ <=> Pyruvate + NADH + H+ (R00703, EC 1.1.1.27). Catalysed by L-lactate dehydrogenase: ldh (Epro_1031).
  Pyruvate <=> L-Cysteine. L-Cysteine + H2O <=> Hydrogen sulfide + Pyruvate + Ammonia (R00782, EC 4.4.1.13). Catalysed by cysteine-S-conjugate beta-lyase: Epro_0689; cysteine-S-conjugate beta-lyase: patB.
  L-Cystine <=> Thiocysteine. L-Cystine + H2O <=> Pyruvate + Ammonia + Thiocysteine (R02408, EC 4.4.1.13). Catalysed by cysteine-S-conjugate beta-lyase: Epro_0689; cysteine-S-conjugate beta-lyase: patB.
